Fatty acid synthesis in Brevibacillus brevis NBRC 100599 (part 2 of 2)
Subsystem of AGORA 1.03 Brevibacillus brevis NBRC 100599, a genome-scale metabolic model of Brevibacillus brevis NBRC 100599. It holds 157 reactions and 54 genes.

86. 3-hydroxy-palmetoyl-ACP synthesis
   2 proton + Malonyl-[acyl-carrier protein] + Myristoyl-ACP (n-C14:0ACP) + Nicotinamide adenine dinucleotide phosphate - reduced -> R-3-hydroxypalmitoyl-[acyl-carrier protein] + acyl carrier protein + carbon dioxide + Nicotinamide adenine dinucleotide phosphate  (cytosol)

87. enoyl-[acyl-carrier-protein] reductase (NADPH) (n-C14:0), EC 2.3.1.86
   proton + Nicotinamide adenine dinucleotide phosphate - reduced + trans-Tetradec-2-enoyl-[acyl-carrier protein] -> Myristoyl-ACP (n-C14:0ACP) + Nicotinamide adenine dinucleotide phosphate  (cytosol)
   Genes: g.1051.peg.960

88. enoyl-[acyl-carrier-protein] reductase (NADH) (n-C14:1), EC 1.3.1.9
   proton + Nicotinamide adenine dinucleotide - reduced + trans-3-cis-7-myristoleoyl-[acyl-carrier protein] -> Nicotinamide adenine dinucleotide + cis-tetradec-7-enoyl-[acyl-carrier protein] (n-C14:1)  (cytosol)

89. 3-oxoacyl-[acyl-carrier-protein] synthase (n-C16:1), EC 2.3.1.41
   proton + Malonyl-[acyl-carrier protein] + cis-tetradec-7-enoyl-[acyl-carrier protein] (n-C14:1) -> 3-oxo-cis-palm-9-eoyl-[acyl-carrier protein] + acyl carrier protein + carbon dioxide  (cytosol)

90. 14mtpentdec2eACP[c][e]:nad[c]P+ oxidoreductase (A-specific)
   14-methyl-trans-pentadec-2-enoyl-ACP + proton + Nicotinamide adenine dinucleotide phosphate - reduced -> 14-methyl-pentadecanoyl-ACP + Nicotinamide adenine dinucleotide phosphate  (cytosol)
   Genes: g.1051.peg.960

91. 14-methyl-trans-pentadec-2-enoyl-ACPNAD+ oxidoreductase (A-specific)
   14-methyl-trans-pentadec-2-enoyl-ACP + proton + Nicotinamide adenine dinucleotide - reduced -> 14-methyl-pentadecanoyl-ACP + Nicotinamide adenine dinucleotide  (cytosol)
   Genes: g.1051.peg.3712

92. enoyl-[acyl-carrier-protein] reductase (NADH) (n-C16:0), EC 1.3.1.9
   proton + Nicotinamide adenine dinucleotide - reduced + trans-Hexadec-2-enoyl-[acyl-carrier protein] -> Nicotinamide adenine dinucleotide + Palmitoyl-ACP (n-C16:0ACP)  (cytosol)
   Genes: g.1051.peg.3712

93. 3-oxoacyl-[acyl-carrier-protein] synthase (n-C18:0), EC 2.3.1.41
   proton + Malonyl-[acyl-carrier protein] + Palmitoyl-ACP (n-C16:0ACP) -> 3-Oxooctadecanoyl-[acyl-carrier protein] + acyl carrier protein + carbon dioxide  (cytosol)
   Genes: (g.1051.peg.2196 or g.1051.peg.920 or g.1051.peg.1772) and (g.1051.peg.2290 or g.1051.peg.3422)

94. 3-oxoacyl-[acyl-carrier-protein] reductase (n-C18:0), EC 1.1.1.100
   3-Oxooctadecanoyl-[acyl-carrier protein] + proton + Nicotinamide adenine dinucleotide phosphate - reduced <-> (R)-3-Hydroxyoctadecanoyl-[acyl-carrier protein] + Nicotinamide adenine dinucleotide phosphate  (cytosol)
   Genes: g.1051.peg.2421 or g.1051.peg.5834 or g.1051.peg.5833 or g.1051.peg.4440 or g.1051.peg.4884 or g.1051.peg.1680 or g.1051.peg.1197 or g.1051.peg.466 or g.1051.peg.2507 or g.1051.peg.3243 or g.1051.peg.2486

95. enoyl-[acyl-carrier-protein] reductase (NADPH) (n-C16:0), EC 1.3.1.10
   proton + Nicotinamide adenine dinucleotide phosphate - reduced + trans-Hexadec-2-enoyl-[acyl-carrier protein] -> Nicotinamide adenine dinucleotide phosphate + Palmitoyl-ACP (n-C16:0ACP)  (cytosol)
   Genes: g.1051.peg.960

96. enoyl-[acyl-carrier-protein] reductase (NADH) (n-C16:1), EC 1.3.1.9
   proton + Nicotinamide adenine dinucleotide - reduced + trans-3-cis-9-palmitoleoyl-[acyl-carrier protein] -> cis-hexadec-9-enoyl-[acyl-carrier protein] (n-C16:1) + Nicotinamide adenine dinucleotide  (cytosol)

97. 3-oxoacyl-[acyl-carrier-protein] synthase (n-C18:1), EC 2.3.1.179
   proton + cis-hexadec-9-enoyl-[acyl-carrier protein] (n-C16:1) + Malonyl-[acyl-carrier protein] -> 3-oxo-cis-vacc-11-enoyl-[acyl-carrier protein] + acyl carrier protein + carbon dioxide  (cytosol)

98. enoyl-[acyl-carrier-protein] reductase (NADH) (n-C18:0), EC 1.3.1.9
   proton + Nicotinamide adenine dinucleotide - reduced + trans-octadec-2-enoyl-[acyl-carrier protein] -> Nicotinamide adenine dinucleotide + Octadecanoyl-ACP (n-C18:0ACP)  (cytosol)
   Genes: g.1051.peg.3712

99. enoyl-[acyl-carrier-protein] reductase (NADPH) (n-C18:0), EC 1.3.1.10
   proton + Nicotinamide adenine dinucleotide phosphate - reduced + trans-octadec-2-enoyl-[acyl-carrier protein] -> Nicotinamide adenine dinucleotide phosphate + Octadecanoyl-ACP (n-C18:0ACP)  (cytosol)
   Genes: g.1051.peg.960

100. enoyl-[acyl-carrier-protein] reductase (NADH) (n-C18:1), EC 1.3.1.9
   proton + Nicotinamide adenine dinucleotide - reduced + trans-3-cis-11-vacceoyl-[acyl-carrier protein] -> Nicotinamide adenine dinucleotide + cis-octadec-11-enoyl-[acyl-carrier protein] (n-C18:1)  (cytosol)

101. enoyl-[acyl-carrier-protein] reductase (NADH) (n-C4:0), EC 2.3.1.-
   But-2-enoyl-[acyl-carrier protein] + proton + Nicotinamide adenine dinucleotide - reduced -> Butyryl-ACP (n-C4:0ACP) + Nicotinamide adenine dinucleotide  (cytosol)
   Genes: g.1051.peg.3712

102. 3-oxoacyl-[acyl-carrier-protein] synthase (n-C6:0), EC 2.3.1.86
   Butyryl-ACP (n-C4:0ACP) + proton + Malonyl-[acyl-carrier protein] -> 3-Oxohexanoyl-[acyl-carrier protein] + acyl carrier protein + carbon dioxide  (cytosol)
   Genes: ((g.1051.peg.2290 or g.1051.peg.3422) and (g.1051.peg.1772 or g.1051.peg.920 or g.1051.peg.2196)) or g.1051.peg.3599

103. 3-oxoacyl-[acyl-carrier-protein] reductase (n-C6:0), EC 1.1.1.100, 2.3.1.-, 2.3.1.85
   3-Oxohexanoyl-[acyl-carrier protein] + proton + Nicotinamide adenine dinucleotide phosphate - reduced <-> (R)-3-Hydroxyhexanoyl-[acyl-carrier protein] + Nicotinamide adenine dinucleotide phosphate  (cytosol)
   Genes: (g.1051.peg.466 or g.1051.peg.2507 or g.1051.peg.3243 or g.1051.peg.1197 or g.1051.peg.2486 or g.1051.peg.5834 or g.1051.peg.2421 or g.1051.peg.1680 or g.1051.peg.5833 or g.1051.peg.4884 or g.1051.peg.4440) or g.1051.peg.1361

104. enoyl-[acyl-carrier-protein] reductase (NADPH) (n-C4:0), EC 2.3.1.86
   But-2-enoyl-[acyl-carrier protein] + proton + Nicotinamide adenine dinucleotide phosphate - reduced -> Butyryl-ACP (n-C4:0ACP) + Nicotinamide adenine dinucleotide phosphate  (cytosol)
   Genes: g.1051.peg.960

105. 4mtpent2eACP[c][e]:nad[c]P+ oxidoreductase (A-specific)
   4-methyl-trans-pent-2-enoyl-ACP + proton + Nicotinamide adenine dinucleotide phosphate - reduced -> 4-methyl-pentanoyl-ACP + Nicotinamide adenine dinucleotide phosphate  (cytosol)
   Genes: g.1051.peg.960

106. 4-methyl-pentanoyl-ACPmalonyl-[acyl-carrier-protein] C-acyltransferase (decarboxylating)
   4-methyl-pentanoyl-ACP + proton + Malonyl-[acyl-carrier protein] -> 6-methyl-3-oxo-heptanoyl-ACP + acyl carrier protein + carbon dioxide  (cytosol)
   Genes: (g.1051.peg.1772 or g.1051.peg.920 or g.1051.peg.2196) and (g.1051.peg.3422 or g.1051.peg.2290)

107. 6-methyl-3-oxo-heptanoyl-ACPNADP+ oxidoreductase
   6-methyl-3-oxo-heptanoyl-ACP + proton + Nicotinamide adenine dinucleotide phosphate - reduced <-> 6-methyl-3-hydroxy-heptanoyl-ACP + Nicotinamide adenine dinucleotide phosphate  (cytosol)
   Genes: g.1051.peg.4440 or g.1051.peg.5833 or g.1051.peg.4884 or g.1051.peg.1680 or g.1051.peg.2421 or g.1051.peg.5834 or g.1051.peg.2486 or g.1051.peg.1197 or g.1051.peg.466 or g.1051.peg.2507 or g.1051.peg.3243

108. 4-methyl-trans-pent-2-enoyl-ACPNAD+ oxidoreductase (A-specific)
   4-methyl-trans-pent-2-enoyl-ACP + proton + Nicotinamide adenine dinucleotide - reduced -> 4-methyl-pentanoyl-ACP + Nicotinamide adenine dinucleotide  (cytosol)
   Genes: g.1051.peg.3712

109. enoyl-[acyl-carrier-protein] reductase (NADH) (n-C6:0), EC 2.3.1.-
   proton + Nicotinamide adenine dinucleotide - reduced + trans-Hex-2-enoyl-[acyl-carrier protein] -> Hexanoyl-ACP (n-C6:0ACP) + Nicotinamide adenine dinucleotide  (cytosol)
   Genes: g.1051.peg.3712

110. 3-oxoacyl-[acyl-carrier-protein] synthase (n-C8:0), EC 2.3.1.86
   proton + Hexanoyl-ACP (n-C6:0ACP) + Malonyl-[acyl-carrier protein] -> 3-Oxooctanoyl-[acyl-carrier protein] + acyl carrier protein + carbon dioxide  (cytosol)
   Genes: ((g.1051.peg.920 or g.1051.peg.1772 or g.1051.peg.2196) and (g.1051.peg.2290 or g.1051.peg.3422)) or g.1051.peg.3599

111. 3-oxoacyl-[acyl-carrier-protein] reductase (n-C8:0), EC 1.1.1.100, 2.3.1.-, 2.3.1.85
   3-Oxooctanoyl-[acyl-carrier protein] + proton + Nicotinamide adenine dinucleotide phosphate - reduced <-> (R)-3-Hydroxyoctanoyl-[acyl-carrier protein] + Nicotinamide adenine dinucleotide phosphate  (cytosol)
   Genes: (g.1051.peg.5834 or g.1051.peg.2421 or g.1051.peg.1680 or g.1051.peg.4884 or g.1051.peg.5833 or g.1051.peg.4440 or g.1051.peg.3243 or g.1051.peg.2507 or g.1051.peg.466 or g.1051.peg.1197 or g.1051.peg.2486) or g.1051.peg.1361

112. enoyl-[acyl-carrier-protein] reductase (NADPH) (n-C6:0), EC 2.3.1.86
   proton + Nicotinamide adenine dinucleotide phosphate - reduced + trans-Hex-2-enoyl-[acyl-carrier protein] -> Hexanoyl-ACP (n-C6:0ACP) + Nicotinamide adenine dinucleotide phosphate  (cytosol)
   Genes: g.1051.peg.960

113. 6mthept2eACP[c][e]:nad[c]P+ oxidoreductase (A-specific)
   6-methyl-trans-hept-2-enoyl-ACP + proton + Nicotinamide adenine dinucleotide phosphate - reduced -> 6-methyl-heptanoyl-ACP + Nicotinamide adenine dinucleotide phosphate  (cytosol)
   Genes: g.1051.peg.960

114. 6-methyl-heptanoyl-ACPmalonyl-[acyl-carrier-protein] C-acyltransferase (decarboxylating)
   6-methyl-heptanoyl-ACP + proton + Malonyl-[acyl-carrier protein] -> 8-methyl-3-oxo-nonanoyl-ACP + acyl carrier protein + carbon dioxide  (cytosol)
   Genes: (g.1051.peg.3422 or g.1051.peg.2290) and (g.1051.peg.920 or g.1051.peg.1772 or g.1051.peg.2196)

115. 8-methyl-3-oxo-nonanoyl-ACPNADP+ oxidoreductase
   8-methyl-3-oxo-nonanoyl-ACP + proton + Nicotinamide adenine dinucleotide phosphate - reduced <-> 8-methyl-3-hydroxy-nonanoyl-ACP + Nicotinamide adenine dinucleotide phosphate  (cytosol)
   Genes: g.1051.peg.1197 or g.1051.peg.2507 or g.1051.peg.466 or g.1051.peg.3243 or g.1051.peg.2486 or g.1051.peg.2421 or g.1051.peg.5834 or g.1051.peg.4884 or g.1051.peg.5833 or g.1051.peg.4440 or g.1051.peg.1680

116. 6-methyl-trans-hept-2-enoyl-ACPNAD+ oxidoreductase (A-specific)
   6-methyl-trans-hept-2-enoyl-ACP + proton + Nicotinamide adenine dinucleotide - reduced -> 6-methyl-heptanoyl-ACP + Nicotinamide adenine dinucleotide  (cytosol)
   Genes: g.1051.peg.3712

117. enoyl-[acyl-carrier-protein] reductase (NADH) (n-C8:0), EC 2.3.1.-
   proton + Nicotinamide adenine dinucleotide - reduced + trans-Oct-2-enoyl-[acyl-carrier protein] -> Nicotinamide adenine dinucleotide + Octanoyl-ACP (n-C8:0ACP)  (cytosol)
   Genes: g.1051.peg.3712

118. 3-oxoacyl-[acyl-carrier-protein] synthase (n-C10:0), EC 2.3.1.86
   proton + Malonyl-[acyl-carrier protein] + Octanoyl-ACP (n-C8:0ACP) -> 3-Oxodecanoyl-[acyl-carrier protein] + acyl carrier protein + carbon dioxide  (cytosol)
   Genes: ((g.1051.peg.920 or g.1051.peg.1772 or g.1051.peg.2196) and (g.1051.peg.2290 or g.1051.peg.3422)) or g.1051.peg.3599

119. 3-oxoacyl-[acyl-carrier-protein] reductase (n-C10:0), EC 1.1.1.100, 2.3.1.-, 2.3.1.85
   3-Oxodecanoyl-[acyl-carrier protein] + proton + Nicotinamide adenine dinucleotide phosphate - reduced <-> (R)-3-Hydroxydecanoyl-[acyl-carrier protein] + Nicotinamide adenine dinucleotide phosphate  (cytosol)
   Genes: (g.1051.peg.2486 or g.1051.peg.1197 or g.1051.peg.466 or g.1051.peg.2507 or g.1051.peg.3243 or g.1051.peg.5833 or g.1051.peg.4884 or g.1051.peg.4440 or g.1051.peg.1680 or g.1051.peg.2421 or g.1051.peg.5834) or g.1051.peg.1361

120. enoyl-[acyl-carrier-protein] reductase (NADPH) (n-C8:0), EC 2.3.1.86
   proton + Nicotinamide adenine dinucleotide phosphate - reduced + trans-Oct-2-enoyl-[acyl-carrier protein] -> Nicotinamide adenine dinucleotide phosphate + Octanoyl-ACP (n-C8:0ACP)  (cytosol)
   Genes: g.1051.peg.960

121. 8mtnon2eACP[c][e]:nad[c]P+ oxidoreductase (A-specific)
   8-methyl-trans-non-2-enoyl-ACP + proton + Nicotinamide adenine dinucleotide phosphate - reduced -> 8-methyl-nonanoyl-ACP + Nicotinamide adenine dinucleotide phosphate  (cytosol)
   Genes: g.1051.peg.960

122. 8-methyl-nonanoyl-ACPmalonyl-[acyl-carrier-protein] C-acyltransferase (decarboxylating)
   8-methyl-nonanoyl-ACP + proton + Malonyl-[acyl-carrier protein] -> 10-methyl-3-oxo-undecanoyl-ACP + acyl carrier protein + carbon dioxide  (cytosol)
   Genes: (g.1051.peg.2290 or g.1051.peg.3422) and (g.1051.peg.920 or g.1051.peg.1772 or g.1051.peg.2196)

123. 10-methyl-3-oxo-undecanoyl-ACPNADP+ oxidoreductase
   10-methyl-3-oxo-undecanoyl-ACP + proton + Nicotinamide adenine dinucleotide phosphate - reduced <-> 10-methyl-3-hydroxy-undecanoyl-ACP + Nicotinamide adenine dinucleotide phosphate  (cytosol)
   Genes: g.1051.peg.1680 or g.1051.peg.5833 or g.1051.peg.4440 or g.1051.peg.4884 or g.1051.peg.5834 or g.1051.peg.2421 or g.1051.peg.2486 or g.1051.peg.3243 or g.1051.peg.466 or g.1051.peg.2507 or g.1051.peg.1197

124. 8-methyl-trans-non-2-enoyl-ACPNAD+ oxidoreductase (A-specific)
   8-methyl-trans-non-2-enoyl-ACP + proton + Nicotinamide adenine dinucleotide - reduced -> 8-methyl-nonanoyl-ACP + Nicotinamide adenine dinucleotide  (cytosol)
   Genes: g.1051.peg.3712

125. 3-hydroxyacyl-CoA dehydratase (3-hydroxyisobutyryl-CoA), EC 4.2.1.17
   2-Methylprop-2-enoyl-CoA + Water -> (S)-3-Hydroxyisobutyryl-CoA  (cytosol)
   Genes: g.1051.peg.4442 or g.1051.peg.3487 or g.1051.peg.1547 or g.1051.peg.418 or g.1051.peg.2429 or g.1051.peg.4311 or g.1051.peg.3237

126. 3-hydroxyacyl-CoA ((R)-3-hydroxybutanoyl-CoA)
   (R)-3-hydroxybutanoyl-CoA(4-) <-> crotonoyl-CoA(4-) + Water  (cytosol)
   Genes: g.1051.peg.4547

127. 3-hydroxyacyl-CoA dehydratase (3-hydroxybutanoyl-CoA), EC 4.2.1.150, 4.2.1.17, 4.2.1.55
   (S)-3-hydroxybutanoyl-CoA(4-) <-> crotonoyl-CoA(4-) + Water  (cytosol)
   Genes: g.1051.peg.1547 or g.1051.peg.418 or g.1051.peg.4442 or g.1051.peg.3487 or g.1051.peg.3237 or g.1051.peg.4311 or g.1051.peg.2429

128. 2-Methylprop-2-enoyl-CoA (2-Methylbut-2-enoyl-CoA)
   2-methylcrotonoyl-CoA(4-) + Water <-> (2S,3S)-3-hydroxy-2-methylbutanoyl-CoA(4-)  (cytosol)
   Genes: (g.1051.peg.3237 or g.1051.peg.4311 or g.1051.peg.2429 or g.1051.peg.418 or g.1051.peg.1547 or g.1051.peg.4442 or g.1051.peg.3487) or g.1051.peg.4523

129. 3-hydroxyacyl-CoA dehydrogenase (2-Methylacetoacetyl-CoA), EC 1.1.1.178, 1.1.1.35
   (2S,3S)-3-hydroxy-2-methylbutanoyl-CoA(4-) + Nicotinamide adenine dinucleotide <-> 2-methylacetoacetyl-CoA(4-) + proton + Nicotinamide adenine dinucleotide - reduced  (cytosol)
   Genes: (g.1051.peg.4523 and (g.1051.peg.4292 or g.1051.peg.3985 or g.1051.peg.4523)) or (g.1051.peg.4523 or g.1051.peg.3985 or g.1051.peg.4292)

130. fatty-acid--CoA ligase (tetradecanoate)
   ATP + Coenzyme A + tetradecanoate (n-C14:0) <-> AMP + Diphosphate + Tetradecanoyl-CoA (n-C14:0CoA)  (cytosol)
   Genes: g.1051.peg.2404 or g.1051.peg.3582 or g.1051.peg.1583 or g.1051.peg.1164 or g.1051.peg.4197 or g.1051.peg.2555 or g.1051.peg.2654 or g.1051.peg.2320 or g.1051.peg.4706 or g.1051.peg.2581 or g.1051.peg.2800 or g.1051.peg.2224 or g.1051.peg.5715 or g.1051.peg.3036 or g.1051.peg.2830 or g.1051.peg.2308 or g.1051.peg.2402 or g.1051.peg.870 or g.1051.peg.1468 or g.1051.peg.1099 or g.1051.peg.2042 or g.1051.peg.910

131. C160 Fatty Acid Activation
   ATP + Coenzyme A + Hexadecanoate (n-C16:0) -> AMP + Palmitoyl-CoA (n-C16:0CoA) + Diphosphate  (cytosol)
   Genes: g.1051.peg.2800 or g.1051.peg.2581 or g.1051.peg.2224 or g.1051.peg.5715 or g.1051.peg.4706 or g.1051.peg.1468 or g.1051.peg.2042 or g.1051.peg.1099 or g.1051.peg.910 or g.1051.peg.2830 or g.1051.peg.3036 or g.1051.peg.2308 or g.1051.peg.2402 or g.1051.peg.870 or g.1051.peg.2404 or g.1051.peg.3582 or g.1051.peg.1583 or g.1051.peg.2654 or g.1051.peg.2320 or g.1051.peg.1164 or g.1051.peg.2555 or g.1051.peg.4197

132. Fatty-Acid- Coenzyme A Ligase (Hexadecenoate)
   ATP + Coenzyme A + Hexadecenoate (n-C16:1) <-> AMP + Hexadecenoyl-CoA (n-C16:1CoA) + Diphosphate  (cytosol)
   Genes: g.1051.peg.2830 or g.1051.peg.3036 or g.1051.peg.2308 or g.1051.peg.2402 or g.1051.peg.870 or g.1051.peg.1468 or g.1051.peg.1099 or g.1051.peg.2042 or g.1051.peg.910 or g.1051.peg.4706 or g.1051.peg.2581 or g.1051.peg.2800 or g.1051.peg.2224 or g.1051.peg.5715 or g.1051.peg.1164 or g.1051.peg.2555 or g.1051.peg.4197 or g.1051.peg.2654 or g.1051.peg.2320 or g.1051.peg.2404 or g.1051.peg.3582 or g.1051.peg.1583

133. C180 Fatty Acid Activation
   ATP + Coenzyme A + octadecanoate (n-C18:0) -> AMP + Diphosphate + Stearoyl-CoA (n-C18:0CoA)  (cytosol)
   Genes: g.1051.peg.2654 or g.1051.peg.2320 or g.1051.peg.1164 or g.1051.peg.2555 or g.1051.peg.4197 or g.1051.peg.2404 or g.1051.peg.3582 or g.1051.peg.1583 or g.1051.peg.1468 or g.1051.peg.2042 or g.1051.peg.1099 or g.1051.peg.910 or g.1051.peg.3036 or g.1051.peg.2830 or g.1051.peg.2308 or g.1051.peg.2402 or g.1051.peg.870 or g.1051.peg.2800 or g.1051.peg.2581 or g.1051.peg.2224 or g.1051.peg.5715 or g.1051.peg.4706

134. C181 Fatty Acid Activation
   ATP + Coenzyme A + octadecenoate (n-C18:1) -> AMP + Octadecenoyl-CoA (n-C18:1CoA) + Diphosphate  (cytosol)
   Genes: g.1051.peg.1099 or g.1051.peg.2042 or g.1051.peg.910 or g.1051.peg.1468 or g.1051.peg.870 or g.1051.peg.3036 or g.1051.peg.2830 or g.1051.peg.2308 or g.1051.peg.2402 or g.1051.peg.2224 or g.1051.peg.5715 or g.1051.peg.2581 or g.1051.peg.2800 or g.1051.peg.4706 or g.1051.peg.2654 or g.1051.peg.2320 or g.1051.peg.1164 or g.1051.peg.4197 or g.1051.peg.2555 or g.1051.peg.3582 or g.1051.peg.1583 or g.1051.peg.2404

135. fatty-acid--CoA ligase (ANTEISO15)
   ATP + Coenzyme A + Fatty acid (Anteiso-C15:0) <-> fa4coa,Anteiso-C15:0 CoA Anteisopentadecanoyl-CoA + AMP + Diphosphate  (cytosol)
   Genes: g.1051.peg.1583 or g.1051.peg.3582 or g.1051.peg.2404 or g.1051.peg.2320 or g.1051.peg.2654 or g.1051.peg.2555 or g.1051.peg.4197 or g.1051.peg.1164 or g.1051.peg.5715 or g.1051.peg.2224 or g.1051.peg.2800 or g.1051.peg.2581 or g.1051.peg.4706 or g.1051.peg.2042 or g.1051.peg.1099 or g.1051.peg.910 or g.1051.peg.1468 or g.1051.peg.870 or g.1051.peg.2308 or g.1051.peg.2402 or g.1051.peg.3036 or g.1051.peg.2830

136. fatty-acid--CoA ligase (ANTEISO17)
   ATP + Coenzyme A + Fatty acid (Anteiso-C17:0) <-> fa12coa,Anteiso-C17:0 CoA Anteisoheptadecanoyl-CoA + AMP + Diphosphate  (cytosol)
   Genes: g.1051.peg.2320 or g.1051.peg.2654 or g.1051.peg.4197 or g.1051.peg.2555 or g.1051.peg.1164 or g.1051.peg.2404 or g.1051.peg.1583 or g.1051.peg.3582 or g.1051.peg.1468 or g.1051.peg.2042 or g.1051.peg.1099 or g.1051.peg.910 or g.1051.peg.2308 or g.1051.peg.2402 or g.1051.peg.2830 or g.1051.peg.3036 or g.1051.peg.870 or g.1051.peg.2800 or g.1051.peg.2581 or g.1051.peg.5715 or g.1051.peg.2224 or g.1051.peg.4706

137. fatty-acid--CoA ligase (ISO14)
   ATP + Coenzyme A + Fatty acid (Iso-C14:0) <-> AMP + fa1coa,Iso-C14:0 CoA Isotetradecanoyl-CoA + Diphosphate  (cytosol)
   Genes: g.1051.peg.3582 or g.1051.peg.1583 or g.1051.peg.2404 or g.1051.peg.1164 or g.1051.peg.4197 or g.1051.peg.2555 or g.1051.peg.2654 or g.1051.peg.2320 or g.1051.peg.4706 or g.1051.peg.2224 or g.1051.peg.5715 or g.1051.peg.2800 or g.1051.peg.2581 or g.1051.peg.870 or g.1051.peg.3036 or g.1051.peg.2830 or g.1051.peg.2402 or g.1051.peg.2308 or g.1051.peg.1099 or g.1051.peg.2042 or g.1051.peg.910 or g.1051.peg.1468

138. fatty-acid--CoA ligase (ISO15)
   ATP + Coenzyme A + Fatty acid (Iso-C15:0) <-> AMP + fa3coa,Iso-C15:0 CoA Isopentadecanoyl-CoA + Diphosphate  (cytosol)
   Genes: g.1051.peg.3582 or g.1051.peg.1583 or g.1051.peg.2404 or g.1051.peg.2654 or g.1051.peg.2320 or g.1051.peg.1164 or g.1051.peg.2555 or g.1051.peg.4197 or g.1051.peg.2224 or g.1051.peg.5715 or g.1051.peg.2800 or g.1051.peg.2581 or g.1051.peg.4706 or g.1051.peg.2042 or g.1051.peg.910 or g.1051.peg.1099 or g.1051.peg.1468 or g.1051.peg.870 or g.1051.peg.2830 or g.1051.peg.3036 or g.1051.peg.2402 or g.1051.peg.2308

139. fatty-acid--CoA ligase (ISO16)
   ATP + Coenzyme A + Fatty acid (iso-C16:0) <-> AMP + fa6coa,Iso-C16:0 CoA Isohexadecanoyl-CoA + Diphosphate  (cytosol)
   Genes: g.1051.peg.4197 or g.1051.peg.2555 or g.1051.peg.1164 or g.1051.peg.2320 or g.1051.peg.2654 or g.1051.peg.1583 or g.1051.peg.3582 or g.1051.peg.2404 or g.1051.peg.870 or g.1051.peg.2402 or g.1051.peg.2308 or g.1051.peg.2830 or g.1051.peg.3036 or g.1051.peg.2042 or g.1051.peg.1099 or g.1051.peg.910 or g.1051.peg.1468 or g.1051.peg.4706 or g.1051.peg.5715 or g.1051.peg.2224 or g.1051.peg.2581 or g.1051.peg.2800

140. fatty-acid--CoA ligase (ISO17)
   ATP + Coenzyme A + Fatty acid (Iso-C17:0) <-> AMP + fa11coa, Iso-C17:0 CoA Isoheptadecanoyl-CoA + Diphosphate  (cytosol)
   Genes: g.1051.peg.2320 or g.1051.peg.2654 or g.1051.peg.4197 or g.1051.peg.2555 or g.1051.peg.1164 or g.1051.peg.2404 or g.1051.peg.1583 or g.1051.peg.3582 or g.1051.peg.1468 or g.1051.peg.2042 or g.1051.peg.1099 or g.1051.peg.910 or g.1051.peg.2402 or g.1051.peg.2308 or g.1051.peg.3036 or g.1051.peg.2830 or g.1051.peg.870 or g.1051.peg.2581 or g.1051.peg.2800 or g.1051.peg.5715 or g.1051.peg.2224 or g.1051.peg.4706

141. 3-hydroxyacyl-CoA dehydrogenase (acetoacetyl-CoA), EC 1.1.1.35
   Acetoacetyl-CoA + proton + Nicotinamide adenine dinucleotide - reduced <-> (S)-3-hydroxybutanoyl-CoA(4-) + Nicotinamide adenine dinucleotide  (cytosol)
   Genes: (g.1051.peg.4523 and (g.1051.peg.3985 or g.1051.peg.4523 or g.1051.peg.4292)) or (g.1051.peg.4292 or g.1051.peg.4523 or g.1051.peg.3985)

142. 3-hydroxyacyl-CoA dehydrogenase (3-oxohexanoyl-CoA), EC 1.1.1.211, 1.1.1.35
   3-Oxohexanoyl-CoA + proton + Nicotinamide adenine dinucleotide - reduced <-> (S)-3-Hydroxyhexanoyl-CoA + Nicotinamide adenine dinucleotide  (cytosol)
   Genes: (g.1051.peg.4523 and (g.1051.peg.4292 or g.1051.peg.4523 or g.1051.peg.3985)) or (g.1051.peg.4523 or g.1051.peg.3985 or g.1051.peg.4292)

143. 3-hydroxyacyl-CoA dehydrogenase (3-oxooctanoyl-CoA), EC 1.1.1.211, 1.1.1.35
   3-Oxooctanoyl-CoA + proton + Nicotinamide adenine dinucleotide - reduced <-> (S)-3-Hydroxyoctanoyl-CoA + Nicotinamide adenine dinucleotide  (cytosol)
   Genes: ((g.1051.peg.4292 or g.1051.peg.3985 or g.1051.peg.4523) and g.1051.peg.4523) or (g.1051.peg.4292 or g.1051.peg.3985 or g.1051.peg.4523)

144. 3-hydroxyacyl-CoA dehydratase (3-hydroxyoctanoyl-CoA), EC 4.2.1.17, 4.2.1.74
   (S)-3-Hydroxyoctanoyl-CoA <-> Water + trans-Oct-2-enoyl-CoA  (cytosol)
   Genes: g.1051.peg.3487 or g.1051.peg.4442 or g.1051.peg.1547 or g.1051.peg.418 or g.1051.peg.2429 or g.1051.peg.4311 or g.1051.peg.3237

145. 3-hydroxyacyl-CoA dehydrogenase (3-oxodecanoyl-CoA), EC 1.1.1.211, 1.1.1.35
   3-Oxodecanoyl-CoA + proton + Nicotinamide adenine dinucleotide - reduced <-> (S)-3-Hydroxydecanoyl-CoA + Nicotinamide adenine dinucleotide  (cytosol)
   Genes: ((g.1051.peg.4292 or g.1051.peg.3985 or g.1051.peg.4523) and g.1051.peg.4523) or (g.1051.peg.4523 or g.1051.peg.3985 or g.1051.peg.4292)

146. 3-hydroxyacyl-CoA dehydratase (3-hydroxydecanoyl-CoA), EC 4.2.1.17, 4.2.1.74
   (S)-3-Hydroxydecanoyl-CoA <-> trans-Dec-2-enoyl-CoA + Water  (cytosol)
   Genes: g.1051.peg.2429 or g.1051.peg.3237 or g.1051.peg.4311 or g.1051.peg.4442 or g.1051.peg.3487 or g.1051.peg.1547 or g.1051.peg.418

147. 3-hydroxyacyl-CoA dehydrogenase (3-oxododecanoyl-CoA), EC 1.1.1.211, 1.1.1.35
   3-Oxododecanoyl-CoA + proton + Nicotinamide adenine dinucleotide - reduced <-> (S)-3-Hydroxydodecanoyl-CoA + Nicotinamide adenine dinucleotide  (cytosol)
   Genes: ((g.1051.peg.4523 or g.1051.peg.3985 or g.1051.peg.4292) and g.1051.peg.4523) or (g.1051.peg.4292 or g.1051.peg.3985 or g.1051.peg.4523)

148. 3-hydroxyacyl-CoA dehydratase (3-hydroxydodecanoyl-CoA), EC 4.2.1.17, 4.2.1.74
   (S)-3-Hydroxydodecanoyl-CoA <-> trans-Dodec-2-enoyl-CoA + Water  (cytosol)
   Genes: g.1051.peg.4311 or g.1051.peg.3237 or g.1051.peg.2429 or g.1051.peg.418 or g.1051.peg.1547 or g.1051.peg.4442 or g.1051.peg.3487

149. 3-hydroxyacyl-CoA dehydrogenase (3-oxotetradecanoyl-CoA), EC 1.1.1.211, 1.1.1.35
   3-Oxotetradecanoyl-CoA + proton + Nicotinamide adenine dinucleotide - reduced <-> (S)-3-Hydroxytetradecanoyl-CoA + Nicotinamide adenine dinucleotide  (cytosol)
   Genes: ((g.1051.peg.4292 or g.1051.peg.4523 or g.1051.peg.3985) and g.1051.peg.4523) or (g.1051.peg.4292 or g.1051.peg.4523 or g.1051.peg.3985)

150. 3-hydroxyacyl-CoA dehydratase (3-hydroxytetradecanoyl-CoA), EC 4.2.1.17, 4.2.1.74
   (S)-3-Hydroxytetradecanoyl-CoA <-> Water + trans-Tetradec-2-enoyl-CoA  (cytosol)
   Genes: g.1051.peg.2429 or g.1051.peg.3237 or g.1051.peg.4311 or g.1051.peg.4442 or g.1051.peg.3487 or g.1051.peg.418 or g.1051.peg.1547

151. 3-hydroxyacyl-CoA dehydrogenase (3-oxohexadecanoyl-CoA), EC 1.1.1.211, 1.1.1.35
   3-oxopalmitoyl-CoA(4-) + proton + Nicotinamide adenine dinucleotide - reduced <-> (S)-3-Hydroxyhexadecanoyl-CoA + Nicotinamide adenine dinucleotide  (cytosol)
   Genes: (g.1051.peg.4523 and (g.1051.peg.4292 or g.1051.peg.4523 or g.1051.peg.3985)) or (g.1051.peg.4292 or g.1051.peg.3985 or g.1051.peg.4523)

152. 3-hydroxyacyl-CoA dehydratase (3-hydroxyhexadecanoyl-CoA), EC 4.2.1.17, 4.2.1.74
   (S)-3-Hydroxyhexadecanoyl-CoA <-> Water + trans-Hexadec-2-enoyl-CoA  (cytosol)
   Genes: g.1051.peg.418 or g.1051.peg.1547 or g.1051.peg.3487 or g.1051.peg.4442 or g.1051.peg.4311 or g.1051.peg.3237 or g.1051.peg.2429

153. 3-hydroxyadipyl-CoA dehydrogenase (NADH), EC 1.1.1.157, 1.1.1.35
   (3S)-3-Hydroxyadipyl-CoA + Nicotinamide adenine dinucleotide -> proton + Nicotinamide adenine dinucleotide - reduced + 3-Oxoadipyl-CoA  (cytosol)
   Genes: ((g.1051.peg.3985 or g.1051.peg.4523 or g.1051.peg.4292) and g.1051.peg.4523) or (g.1051.peg.4523 or g.1051.peg.3985 or g.1051.peg.4292)

154. beta-ketoacyl-ACP synthase, EC 2.3.1.-, 2.3.1.179, 2.3.1.180
   Acetyl-ACP + proton + Malonyl-[acyl-carrier protein] -> acyl carrier protein + Acetoacetyl-ACP + carbon dioxide  (cytosol)
   Genes: ((g.1051.peg.2196 or g.1051.peg.920 or g.1051.peg.1772) and (g.1051.peg.2290 or g.1051.peg.3422)) or g.1051.peg.3599

155. 3-oxoacyl-[acyl-carrier-protein] reductase (n-C4:0), EC 1.1.1.100
   Acetoacetyl-ACP + proton + Nicotinamide adenine dinucleotide phosphate - reduced <-> (3R)-3-Hydroxyacyl-[acyl-carrier protein] + Nicotinamide adenine dinucleotide phosphate  (cytosol)
   Genes: (g.1051.peg.2486 or g.1051.peg.1197 or g.1051.peg.2507 or g.1051.peg.466 or g.1051.peg.3243 or g.1051.peg.5833 or g.1051.peg.4440 or g.1051.peg.4884 or g.1051.peg.1680 or g.1051.peg.2421 or g.1051.peg.5834) or g.1051.peg.1361

156. Palmitoyl Coenzyme A Hydrolase
   arachidyl coenzyme A + Water <-> arachidate + Coenzyme A + proton  (cytosol)
   Genes: g.1051.peg.398

157. Fatty Acid Synthase Polyunsaturated Fatty Acid Biosynthesis
   3-Oxostearoyl-ACP + proton + Nicotinamide adenine dinucleotide phosphate - reduced -> 3-Hydroxystearoyl-ACP + Nicotinamide adenine dinucleotide phosphate  (cytosol)
   Genes: g.1051.peg.1361